One subsystem of 1717.498 (emmamglass/PATHGENN), a genome-scale metabolic model of Corynebacterium diphtheriae: 39 reactions and 40 genes.
The model file names no subsystems; reactions are grouped by the subsystem or pathway that their identifiers have in BiGG, VMH, KEGG or MetaCyc, so a group may be only a fragment of its pathway.
Gene identifiers with a prefix, such as cdz:CD31A_1786, appear to be sequence matches in KEGG and can belong to other species.

reaction | equation | compartment | EC | gene rule | PMID
ATP:UDP phosphotransferase | ATP + UDP <=> ADP + UTP | cytosol | 2.7.4.6 | cdz:CD31A_1786 | -
CTP synthase | UTP + H2O + ATP + L-Glutamine => CTP + ADP + Phosphate + L-Glutamate + 2 H+ | cytosol | 6.3.4.2 | hhm:BN341_18130 | -
ATP:CDP phosphotransferase | CDP + ATP <=> ADP + CTP | cytosol | 2.7.4.6 | cdz:CD31A_1786 | -
CTP aminohydrolase | H2O + CTP + H+ <=> NH3 + UTP | cytosol | 3.5.4.13 | cdr:CDHC03_2035 | -
Utp:Ammonia Ligase (Adp-Forming) | ATP + NH3 + UTP => ADP + Phosphate + CTP + 2 H+ | cytosol | 6.3.4.2 | hhm:BN341_18130 | -
Atp:2'-Deoxy-5-Hydroxymethylcytidine-5'-Diphosphate Phosphotransferase | 2'-Deoxy-5-hydroxymethylcytidine-5'-diphosphate + ATP <=> 2'-Deoxy-5-hydroxymethylcytidine-5'-triphosphate + ADP | cytosol | 2.7.4.6 | cdz:CD31A_1786 | -
P1,P4-Bis(5'-Uridyl)-Tetraphosphate Uridylohydrolase | UppppU + H2O => UTP + H+ + UMP | cytosol | 3.6.1.17 | rch:RUM_04020 or tth:TT_C1859 | -
Ump Kinase | ATP + H+ + UMP <=> UDP + ADP | cytosol | 2.7.4.14, 2.7.4.22, 2.7.4.4 | cdr:CDHC03_1427 or cdi:DIP1196 | -
Rxnqt-4150 | H2O + UMP => Phosphate + Uridine | cytosol | 3.1.3.5 | fpla:A4U99_16375 | -
Cytidine Deaminase | Cytidine + H2O + H+ <=> Uridine + NH3 | cytosol | 3.5.4.5 | cdh:CDB402_1834 or dau:Daud_2046 | -
CARBPSYN-RXN | H2O + 2 ATP + L-Glutamine + H2CO3 => Carbamoylphosphate + 2 ADP + Phosphate + L-Glutamate + 2 H+ | cytosol | 6.3.5.5 | cdi:DIP1331 or cdi:DIP1332 or haxi:HAALTHF_04080n | -
ASPCARBTRANS-RXN | L-Aspartate + Carbamoylphosphate => Phosphate + H+ + N-Carbamoyl-L-aspartate | cytosol | 2.1.3.2 | cdi:DIP1334 | -
Dihydroorotase | N-Carbamoyl-L-aspartate + H+ <=> S-Dihydroorotate + H2O | cytosol | 3.5.2.3 | cde:CDHC02_1239 | -
(S)-dihydroorotate:quinone oxidoreductase | Chinone + S-Dihydroorotate <=> Orotate + Quinol | cytosol | 1.3.5.2 | cds:CDC7B_1258 | -
OPRT | PPi + H+ + Orotidylic acid <=> PRPP + Orotate | cytosol | 2.4.2.10 | cdr:CDHC03_1991 | -
UMP diphosphorylase | Uracil + PRPP => UMP + PPi + H+ | cytosol | 2.4.2.9 | cdp:CD241_0582 or cdi:DIP1335 | -
3-Hydroxypropionate:Nadp+ Oxidoreductase | Hydracrylic acid + NADP <=> 3-Oxopropanoate + NADPH + H+ | cytosol | 1.1.1.-, 1.1.1.298 | afd:Alfi_1752 | -
5'-Nucleotidase (Dcmp) | dCMP + H2O => Phosphate + Deoxycytidine | cytosol | 3.1.3.-, 3.1.3.5 | fpla:A4U99_16375 | -
Deoxycytidine aminohydrolase | Deoxycytidine + H2O + H+ <=> Deoxyuridine + NH3 | cytosol | 3.5.4.14, 3.5.4.5 | cdh:CDB402_1834 or dau:Daud_2046 | -
deoxyuridine:orthophosphate 2-deoxy-D-ribosyltransferase | Phosphate + Deoxyuridine <=> Uracil + deoxyribose-1-phosphate | cytosol | 2.4.2.1, 2.4.2.23, 2.4.2.3 | cdh:CDB402_0187 or cdh:CDB402_1833 | -
Thymidine:Phosphate Deoxy-Alpha-D-Ribosyltransferase | Thymidine + Phosphate <=> Thymine + deoxyribose-1-phosphate | cytosol | 2.4.2.2, 2.4.2.4 | cdh:CDB402_1833 | -
Cytidine-5'-Monophosphate Phosphohydrolase | H2O + CMP => Phosphate + Cytidine | cytosol | 3.1.3.5, 3.1.3.91 | fpla:A4U99_16375 | -
ODCase | Orotidylic acid + H+ => CO2 + UMP | cytosol | 4.1.1.23 | cdi:DIP1330 | -
Cytidylate Kinase | ATP + CMP + H+ <=> ADP + CDP | cytosol | 2.7.4.14, 2.7.4.25 | cdi:DIP1196 | -
2'-Deoxycytidine diphosphate:oxidized-thioredoxin 2'-oxidoreductase | CDP + trdrd <=> H2O + dCDP + trdox | cytosol | 1.17.4.1 | jpo:G7058_09485 or cdip:ERS451417_01867 or pzi:CWO85_01355 or cdi:DIP1924 or cde:CDHC02_1770 | -
Dcdp Phosphotransferase | dCDP + ATP <=> dCTP + ADP | cytosol | 2.7.4.6 | cdz:CD31A_1786 | -
Dctp Deaminase | H2O + H+ + dCTP <=> NH3 + dUTP | cytosol | 3.5.4.13 | cdr:CDHC03_2035 | -
Dutp Pyrophosphatase | dUTP + H2O => PPi + 2 H+ + dUMP | cytosol | 3.6.1.19, 3.6.1.23 | cdp:CD241_1756 or cdi:DIP1400 or cted:CTEST_04230 or cst:CLOST_0588 | -
ATP:dUMP phosphotransferase | dUMP + ATP + H+ <=> dUDP + ADP | cytosol | 2.7.4.4, 2.7.4.9 | cdp:CD241_0631 | -
Dudp Phosphotransferase | ATP + dUDP <=> ADP + dUTP | cytosol | 2.7.4.6 | cdz:CD31A_1786 | -
2'-Deoxyuridine 5'-diphosphate:oxidized-thioredoxin | trdrd + UDP <=> trdox + H2O + dUDP | cytosol | 1.17.4.1 | jpo:G7058_09485 or cdip:ERS451417_01867 or pzi:CWO85_01355 or cdi:DIP1924 or cde:CDHC02_1770 | -
Thioredoxin Reductase (Nadph) | NADPH + H+ + trdox <=> NADP + trdrd | cytosol | 1.6.4.5, 1.8.1.9 | mste:MSTE_02679 or mthn:4412656_02447 or cdh:CDB402_2230 or tsm:ASU32_13775 or tmar:MARIT_0467 | -
5,10-Methylenetetrahydrofolate,Nadph:Dump C-Methyltransferase | 5-10-Methylenetetrahydrofolate + dUMP + FADH2 <=> FAD + Tetrahydrofolate + dTMP | cytosol | 2.1.1.148 | cdi:DIP1465 | -
Thymidylate Kinase | dTMP + ATP + H+ <=> dTDP + ADP | cytosol | 2.7.4.12, 2.7.4.13, 2.7.4.9 | cdp:CD241_0631 | -
Dtdp Phosphotransferase | ATP + dTDP <=> TTP + ADP | cytosol | 2.7.4.6 | cdz:CD31A_1786 | -
5'-nucleotidase (dTMP) | H2O + dTMP => Phosphate + Thymidine | cytosol | 3.1.3.35, 3.1.3.5 | fpla:A4U99_16375 | -
5'-Nucleotidase (Dump) | H2O + dUMP => Phosphate + Deoxyuridine | cytosol | 3.1.3.5 | fpla:A4U99_16375 | -
5,10-Methylenetetrahydrofolate:dUMP C-methyltransferase | 5-10-Methylenetetrahydrofolate + dUMP => dTMP + Dihydrofolate | cytosol | 2.1.1.45 | cdp:CD241_0739 | -
Cytidylate Kinase | ATP + H+ + dCMP <=> ADP + dCDP | cytosol | 2.7.4.14, 2.7.4.25 | cdi:DIP1196 | -

Subsystem: Pyrimidine metabolism